One subsystem of Lactobacillus brevis EW (Tjmoutinho/Lactobacillus), a genome-scale metabolic model of Levilactobacillus brevis EW: 9 reactions and 11 genes.
The model file names no subsystems; reactions are grouped by the subsystem or pathway that their identifiers have in BiGG, VMH, KEGG or MetaCyc, so a group may be only a fragment of its pathway.

1. (R)-Lactate:ferricytochrome-c 2-oxidoreductase, EC 1.1.2.4
   2 Cytochrome c3+ + D-Lactate <=> Pyruvate + 2 H+ + 2 Cytochrome c2+  (cytosol)
   Genes: 1350467_._3_._peg_._1277 or 1350467_._3_._peg_._78

2. Pyruvate:oxygen 2-oxidoreductase (phosphorylating), EC 1.2.3.3
   O2 + Phosphate + Pyruvate + H+ => CO2 + H2O2 + Acetylphosphate  (cytosol)
   Genes: 1350467_._3_._peg_._1161

3. diphosphate:acetate phosphotransferase, EC 2.7.2.12
   PPi + Acetate <=> Phosphate + Acetylphosphate  (cytosol)
   Genes: 1350467_._3_._peg_._1648 or 1350467_._3_._peg_._1918

4. (R)-Lactate:NAD+ oxidoreductase, EC 1.1.1.28
   NAD + D-Lactate <=> NADH + Pyruvate + H+  (cytosol)
   Genes: (1350467_._3_._peg_._1277 or 1350467_._3_._peg_._78) or (1350467_._3_._peg_._1277 or 1350467_._3_._peg_._78)

5. (S)-Lactate:ferricytochrome-c 2-oxidoreductase, EC 1.1.2.3
   2 Cytochrome c3+ + L-Lactate <=> Pyruvate + 2 H+ + 2 Cytochrome c2+  (cytosol)
   Genes: 1350467_._3_._peg_._2585 or 1350467_._3_._peg_._937

6. oxaloacetate carboxy-lyase (pyruvate-forming), EC 1.1.1.38, 1.1.1.40, 4.1.1.112
   Oxaloacetate + H+ => CO2 + Pyruvate  (cytosol)
   Genes: 1350467_._3_._peg_._272

7. (S)-malate:NAD+ oxidoreductase (decarboxylating), EC 1.1.1.38, 1.1.1.39
   NAD + L-Malate => NADH + CO2 + Pyruvate  (cytosol)
   Genes: 1350467_._3_._peg_._1654

8. (S)-Malate:NADP+ oxidoreductase(oxaloacetate-decarboxylating), EC 1.1.1.40
   NADP + L-Malate => NADPH + CO2 + Pyruvate  (cytosol)
   Genes: 1350467_._3_._peg_._1070

9. (S)-lactate acetaldehyde-lyase (formate-forming), EC 4.1.2.36
   L-Lactate <=> Formate + Acetaldehyde  (cytosol)
   Genes: 1350467_._3_._peg_._2359

Genes: 1350467_._3_._peg_._1161, 1350467_._3_._peg_._1277, 1350467_._3_._peg_._78, 1350467_._3_._peg_._272, 1350467_._3_._peg_._2585, 1350467_._3_._peg_._937, 1350467_._3_._peg_._1654, 1350467_._3_._peg_._1648, 1350467_._3_._peg_._1918, 1350467_._3_._peg_._1070, 1350467_._3_._peg_._2359

Subsystem: Pyruvate metabolism